# Teichoic acid biosynthesis - Streptococcus pneumoniae Hungary19A 6 (serotype 19A)
KEGG pathway spv00552
Organism: Streptococcus pneumoniae Hungary19A 6 (serotype 19A) (Prokaryotes > Bacteria > Bacilli > Streptococcus)
Projected from a reference pathway through KEGG orthologs, so not all of it need apply to this organism.
Class: Metabolism > Glycan biosynthesis and metabolism

Teichoic acids (TAs) are a class of cell surface glycopolymers found in the cell wall of Gram-positive bacteria. They are anionic polymers consisting of glycerol phosphate (GroP) or ribitol phosphate (RboP) repeat units linked by phosphodiester bonds. There are two types of teichoic acids: wall teichoic acid (WTA), which is attached to peptidoglycan by a disaccharide linkage unit, and lipoteichoic acid (LTA), which is attached to the plasma membrane by the Glc-DAG anchor. The repat units of both WTA and LTA may further be modified by glycosyl residues and/or D-alanine esters, generating structural variations.

Reactions:
* Choline => Choline phosphate. ATP + Choline <=> ADP + Choline phosphate (R01021, EC 2.7.1.32). Catalysed by choline kinase: SPH_1385.
* Choline phosphate => CDP-choline. CTP + Choline phosphate <=> Diphosphate + CDP-choline (R01890, EC 2.7.7.15). Catalysed by choline-phosphate cytidylyltransferase: SPH_1383.
* CDP-choline + (FucNAc4N)1 (GalNAc)2 (Glc)1 (Rib-ol)1 (P)1 (PP-Und)1 => (Cho)1 (FucNAc4N)1 (GalNAc)2 (Glc)1 (Rib-ol)1 (P)2 (PP-Und)1. CDP-choline + G13199 <=> CMP + G13200 (R12821, EC 2.7.8.-). Catalysed by lipopolysaccharide cholinephosphotransferase: SPH_0461, SPH_1389.
* (Cho)2 (FucNAc4N)1 (GalNAc)2 (Glc)1 (Rib-ol)1 (P)3 (PP-Und)1 => (Cho)4 (FucNAc4N)2 (GalNAc)4 (Glc)2 (Rib-ol)2 (*)1 (P)6 (PP-Und)1. n G13201 <=> (n-1) di-trans,poly-cis-Undecaprenyl diphosphate + G13202 (R12823, EC 2.4.1.-). Catalysed by teichoic acid polymerase: SPH_1496.
* alpha-Glc-DAG + (Cho)4 (FucNAc4N)2 (GalNAc)4 (Glc)2 (Rib-ol)2 (*)1 (P)6 (PP-Und)1 => (Cho)4 (DAG)1 (FucNAc4N)2 (GalNAc)4 (Glc)3 (Rib-ol)2 (*)1 (P)6. G13202 + alpha-Glc-DAG <=> G13203 + di-trans,poly-cis-Undecaprenyl diphosphate (R12905). Catalysed by lipoteichoic acid ligase: SPH_2010.
* di-trans,poly-cis-Undecaprenyl diphosphate => di-trans,poly-cis-Undecaprenyl phosphate. di-trans,poly-cis-Undecaprenyl diphosphate + H2O <=> di-trans,poly-cis-Undecaprenyl phosphate + Orthophosphate (R05627, EC 3.6.1.27). Catalysed by undecaprenyl-diphosphatase: SPH_0565.
* D-Alanine + (DAG)1 (Glc)2 (GlcNAc)1 (Gro)2 (*)1 (P)2 => (Ala)1 (DAG)1 (Glc)2 (GlcNAc)1 (Gro)2 (*)1 (P)2. ATP + D-Alanine + G13185 <=> AMP + Diphosphate + G13186 (R12812, EC 6.1.1.13). Catalysed by D-alanine--poly(phosphoribitol) ligase subunit 1: dltA (SPH_2372); membrane protein involved in D-alanine export: SPH_2371; D-alanine transfer protein: SPH_2369; D-alanine--poly(phosphoribitol) ligase subunit 2: dltC (SPH_2370).
* D-Alanine + (DAG)1 (Gal)2 (Glc)1 (Gro)2 (*)1 (P)2 => (Ala)1 (DAG)1 (Gal)2 (Glc)1 (Gro)2 (*)1 (P)2. ATP + D-Alanine + G13192 <=> AMP + Diphosphate + G13193 (R12904, EC 6.1.1.13). Catalysed by D-alanine--poly(phosphoribitol) ligase subunit 1: dltA; membrane protein involved in D-alanine export: SPH_2371; D-alanine transfer protein: SPH_2369; D-alanine--poly(phosphoribitol) ligase subunit 2: dltC.
* di-trans,poly-cis-Undecaprenyl phosphate + UDP-AATGal => (FucNAc4N)1 (PP-Und)1. UDP-AATGal + di-trans,poly-cis-Undecaprenyl phosphate <=> G13195 + UMP (R12816, EC 2.7.8.-). Catalysed by AATGal transferase: SPH_1953.
* UDP-D-glucose + (FucNAc4N)1 (PP-Und)1 => (FucNAc4N)1 (Glc)1 (PP-Und)1. UDP-D-glucose + G13195 <=> UDP + G13196 (R12817, EC 2.4.1.-). Catalysed by teichoic acid beta-1,3-glucosyltransferase: SPH_0201.
* CDP-ribitol + (FucNAc4N)1 (Glc)1 (PP-Und)1 => (FucNAc4N)1 (Glc)1 (Rib-ol)1 (P)1 (PP-Und)1. CDP-ribitol + G13196 <=> CMP + G13197 (R12818). Catalysed by teichoic acid ribitol-phosphate transferase: SPH_1499.
* UDP-N-acetyl-D-galactosamine + (FucNAc4N)1 (Glc)1 (Rib-ol)1 (P)1 (PP-Und)1 => (FucNAc4N)1 (GalNAc)1 (Glc)1 (Rib-ol)1 (P)1 (PP-Und)1. UDP-N-acetyl-D-galactosamine + G13197 <=> UDP + G13198 (R12819, EC 2.4.1.-). Catalysed by teichoic acid N-acetylgalactosaminyltransferase: SPH_1497.
* UDP-N-acetyl-D-galactosamine + (FucNAc4N)1 (GalNAc)1 (Glc)1 (Rib-ol)1 (P)1 (PP-Und)1 => (FucNAc4N)1 (GalNAc)2 (Glc)1 (Rib-ol)1 (P)1 (PP-Und)1. UDP-N-acetyl-D-galactosamine + G13198 <=> UDP + G13199 (R12820, EC 2.4.1.-). Catalysed by teichoic acid N-acetylgalactosaminyltransferase: SPH_1498.
* N-Acetyl-alpha-D-glucosaminyl-diphospho-ditrans,octacis-undecaprenol + UDP-N-acetyl-D-mannosamine => N-Acetyl-beta-D-mannosaminyl-(1->4)-N-acetyl-alpha-D-glucosaminyl-diphospho-ditrans,octacis-undecaprenol. UDP-N-acetyl-D-mannosamine + N-Acetyl-alpha-D-glucosaminyl-diphospho-ditrans,octacis-undecaprenol <=> N-Acetyl-beta-D-mannosaminyl-(1->4)-N-acetyl-alpha-D-glucosaminyl-diphospho-ditrans,octacis-undecaprenol + UDP (R06129, EC 2.4.1.187). Catalysed by N-acetylglucosaminyldiphosphoundecaprenol N-acetyl-beta-D-mannosaminyltransferase: SPH_0460.
* D-Alanine + alpha-Glycosylated WTA => (Ala)1 (Glc)1 (GlcNAc)1 (Gro)2 (ManNAc)1 (*)1 (P)2 (PP-Und)1. ATP + D-Alanine + alpha-Glycosylated WTA <=> AMP + Diphosphate + G13180 (R12863, EC 6.1.1.13). Catalysed by D-alanine--poly(phosphoribitol) ligase subunit 1: dltA; membrane protein involved in D-alanine export: SPH_2371; D-alanine transfer protein: SPH_2369; D-alanine--poly(phosphoribitol) ligase subunit 2: dltC.
* D-Alanine + beta-Glycosylated WTA => (Ala)1 (Glc)1 (GlcNAc)1 (Gro)1 (ManNAc)1 (Rib-ol)2 (*)1 (P)3 (PP-Und)1. ATP + D-Alanine + beta-Glycosylated WTA <=> AMP + Diphosphate + G13171 (R12867, EC 6.1.1.13). Catalysed by D-alanine--poly(phosphoribitol) ligase subunit 1: dltA; membrane protein involved in D-alanine export: SPH_2371; D-alanine transfer protein: SPH_2369; D-alanine--poly(phosphoribitol) ligase subunit 2: dltC.
* D-Alanine + alpha-O-GlcNAcylated WTA => (Ala)1 (GlcNAc)2 (Gro)2 (ManNAc)1 (Rib-ol)1 (*)1 (P)3 (PP-Und)1. ATP + D-Alanine + alpha-O-GlcNAcylated WTA <=> AMP + Diphosphate + G13175 (R12871, EC 6.1.1.13). Catalysed by D-alanine--poly(phosphoribitol) ligase subunit 1: dltA; membrane protein involved in D-alanine export: SPH_2371; D-alanine transfer protein: SPH_2369; D-alanine--poly(phosphoribitol) ligase subunit 2: dltC.
* D-Alanine + beta-O-GlcNAcylated WTA => (Ala)1 (GlcNAc)2 (Gro)2 (ManNAc)1 (Rib-ol)1 (*)1 (P)3 (PP-Und)1. ATP + D-Alanine + beta-O-GlcNAcylated WTA <=> AMP + Diphosphate + G13177 (R12873, EC 6.1.1.13). Catalysed by D-alanine--poly(phosphoribitol) ligase subunit 1: dltA; membrane protein involved in D-alanine export: SPH_2371; D-alanine transfer protein: SPH_2369; D-alanine--poly(phosphoribitol) ligase subunit 2: dltC.
* D-Alanine + (GlcNAc)2 (Gro)2 (ManNAc)1 (Rib-ol)1 (*)1 (P)3 (PP-Und)1 => (Ala)1 (GlcNAc)2 (Gro)2 (ManNAc)1 (Rib-ol)1 (*)1 (P)3 (PP-Und)1. ATP + D-Alanine + G13178 <=> AMP + Diphosphate + G13179 (R12875, EC 6.1.1.13). Catalysed by D-alanine--poly(phosphoribitol) ligase subunit 1: dltA; membrane protein involved in D-alanine export: SPH_2371; D-alanine transfer protein: SPH_2369; D-alanine--poly(phosphoribitol) ligase subunit 2: dltC.
* UDP-N-acetyl-alpha-D-glucosamine => UDP-2-acetamido-4-dehydro-2,6-dideoxyglucose. UDP-N-acetyl-alpha-D-glucosamine <=> UDP-2-acetamido-4-dehydro-2,6-dideoxyglucose + H2O (R10266, EC 4.2.1.135). Catalysed by UDP-N-acetylglucosamine 4,6-dehydratase: SPH_0202.
* UDP-2-acetamido-4-dehydro-2,6-dideoxyglucose => UDP-AATGal. UDP-2-acetamido-4-dehydro-2,6-dideoxyglucose + L-Glutamate <=> UDP-AATGal + 2-Oxoglutarate (R12906, EC 2.6.1.-). Catalysed by UDP-4-amino-4,6-dideoxy-N-acetyl-beta-L-altrosamine / UDP-2-acetamido-4-dehydro-2,6-dideoxyglucose transaminase: SPH_1952.
* UDP-D-glucose + 1,2-Diacyl-sn-glycerol => alpha-Glc-DAG. UDP-D-glucose + 1,2-Diacyl-sn-glycerol <=> UDP + alpha-Glc-DAG (R12902, EC 2.4.1.337). Catalysed by 1,2-diacylglycerol 3-alpha-glucosyltransferase: SPH_1164.
* UDP-D-galactose + alpha-Glc-DAG => GalGlc-DAG. UDP-D-galactose + alpha-Glc-DAG <=> UDP + GalGlc-DAG (R12903, EC 2.4.1.-). Catalysed by 1,2-diacylglycerol-3-alpha-glucose alpha-1,2-galactosyltransferase: SPH_1163.

Other genes on the map:
* SPH_1500: transcriptional regulator, LytR family [K01005; EC 2.7.8.-]
* SPH_2091: regulator of lytrabc operon [K01005; EC 2.7.8.-]
